ABC transporters - Pyrococcus furiosus COM1
KEGG pathway pfi02010
Organism: Pyrococcus furiosus COM1 (Prokaryotes > Archaea > Methanobacteriota > Pyrococcus)
Genes are placed on KEGG's reference pathway by orthology. The organism may not use every step.
Class: Environmental Information Processing > Membrane transport

Interactions and regulation (reference wiring, genes placed by orthology)
  Key: -> activation, -| inhibition, => induced expression, =| repressed expression, --- binding, -+- dissociation, ..> indirect effect, -/- lost interaction, ... state change.
  Orthophosphate is linked to the complex of PFC_04270 [pstB] + PFC_04265 [pstA] + PFC_04260 [pstC] + PFC_04245 [pstS] (relation type not given)
  Molybdate/Tungstate is linked to the complex of PFC_07790 [wtpC] + PFC_07795 [wtpB] + PFC_07800 [wtpA] (relation type not given)
  Thiamine is linked to the complex of PFC_09850 [thiQ]/PFC_06830 [thiQ] + PFC_09855 [thiP]/PFC_06835 [thiP] + PFC_09845 [thiB]/PFC_06825 [thiB] (relation type not given)
  Ciprofloxacin/Norfloxacin/Moxifloxacin is linked to the complex of PFC_02015 [fluoroquinolone transport system ATP-binding protein] + PFC_02020 [fluoroquinolone transport system permease protein] + PFC_02025 [fluoroquinolone transport system permease protein] (relation type not given)
  Maltose/Maltodextrin is linked to PFC_08915 [msmX]/PFC_09875 [msmX]/PFC_08730 [msmX] (relation type not given)
  Galactose oligosaccharide/Cyclomaltodextrin/Maltodextrin is linked to the complex of PFC_08915 [msmX]/PFC_09875 [msmX]/PFC_08730 [msmX] + PFC_08905 [ganQ] + PFC_08900 [ganP] + PFC_08895 [cycB] (relation type not given)
  Melibiose/Raffinose/Isomaltotriose is linked to PFC_08915 [msmX]/PFC_09875 [msmX]/PFC_08730 [msmX] (relation type not given)
  Mannitol/D-Sorbitol is linked to PFC_08915 [msmX]/PFC_09875 [msmX]/PFC_08730 [msmX] (relation type not given)
  Sucrose/Maltose/alpha,alpha-Trehalose is linked to PFC_08915 [msmX]/PFC_09875 [msmX]/PFC_08730 [msmX] (relation type not given)
  alpha,alpha-Trehalose/Maltose is linked to the complex of PFC_09890 [thuG] + PFC_09895 [thuF] + PFC_09900 [thuE] (relation type not given)
  Cellobiose is linked to PFC_08915 [msmX]/PFC_09875 [msmX]/PFC_08730 [msmX] (relation type not given)
  alpha-1,5-L-Arabinobiose/alpha-1,5-L-Arabinotriose/alpha-1,5-L-Arabinotetraose is linked to PFC_08915 [msmX]/PFC_09875 [msmX]/PFC_08730 [msmX] (relation type not given)
  Chitobiose is linked to PFC_08915 [msmX]/PFC_09875 [msmX]/PFC_08730 [msmX] (relation type not given)
  D-Glucose/D-Mannose is linked to PFC_08915 [msmX]/PFC_09875 [msmX]/PFC_08730 [msmX] (relation type not given)
  Adenosine/Inosine/Uridine is linked to the complex of PFC_10130 [bmpA] + PFC_10115 [nupC] + PFC_10125 [nupA] + PFC_10120 [nupB] (relation type not given)
  Cobalt ion is linked to the complex of PFC_01765 [cbiQ] + PFC_01775 [cbiM] + PFC_01760 [cbiO] + PFC_01770 [cbiN] (relation type not given)
  Nickel is linked to the complex of PFC_01765 [cbiQ] + PFC_01775 [cbiM] + PFC_01760 [cbiO] (relation type not given)
  Biotin is linked to PFC_10220 [bioY] (relation type not given)
  Biotin is linked to the complex of PFC_07865 [ecfT] + PFC_09305 [ecfA1] + PFC_10220 [bioY] + PFC_07860 [ecfA2] (relation type not given)
  Inositol 1-phosphate is linked to the complex of PFC_07625 [inoK] + PFC_07620 [inoG] + PFC_07615 [inoF] + PFC_07610 [inoE] (relation type not given)

Genes
  PFC_07800: molybdate ABC transporter periplasmic substrate-binding protein [K15495]
  PFC_07795: anion transport system permease [K15496]
  PFC_07790: hypothetical protein [K15497; EC 7.3.2.5, 7.3.2.6]
  PFC_09845: solute binding lipoprotein [K02064]
  PFC_06825: thiamin-binding periplasmic protein [K02064]
  PFC_09855: iron(III) ABC transporter permease [K02063]
  PFC_06835: iron(III) ABC transporter permease [K02063]
  PFC_09850: sugar-binding transport ATP-binding protein [K02062; EC 7.6.2.15]
  PFC_06830: sugar-binding transport ATP-binding protein [K02062; EC 7.6.2.15]
  PFC_08915: sugar transport ATP-hydrolyzing [K10112; EC 7.5.2.-]
  PFC_09875: trehalose/maltose transport ATP-hydrolyzing [K10112; EC 7.5.2.-]
  PFC_08730: multiple sugar-binding transport ATP-binding protein [K10112; EC 7.5.2.-]
  PFC_08895: malE-like sugar binding protein [K15770]
  PFC_08900: malf-like sugar transport inner membrane protein [K15771]
  PFC_08905: malg-like sugar transport inner membrane protein [K15772]
  PFC_09900: trehalose/maltose binding protein [K10236]
  PFC_09895: trehalose/maltose transport inner membrane protein [K10237]
  PFC_09890: trehalose/maltose transport inner membrane protein [K10238]
  PFC_10130: lipoprotein [K07335]
  PFC_10120: ribose/galactose ABC transporter [K23535]
  PFC_10115: ribose ABC transporter [K23536]
  PFC_10125: ABC sugar transporter [K23537]
  PFC_07610: perplasmic sugar binding protein [K17237]
  PFC_07615: ABC transporter permease [K17238]
  PFC_07620: maltose transport system permease [K17239]
  PFC_07625: multiple sugar transport protein [K17240]
  PFC_04245: phosphate-binding periplasmic protein [K02040]
  PFC_04260: phosphate ABC transporter permease [K02037]
  PFC_04265: phosphate ABC transporter permease [K02038]
  PFC_04270: phosphate ABC transporter ATP-binding protein [K02036; EC 7.3.2.1]
  PFC_01770: hypothetical protein [K02009]
  PFC_01775: cobalamin biosynthesis protein m [K02007]
  PFC_01765: cobalt ABC transporter permease CbiQ [K02008]
  PFC_01760: cobalt transport ATP-binding protein [K02006]
  PFC_10220: Biotin biosynthesis protein BioY [K03523]
  PFC_07865: cobalt ABC transporter permease [K16785]
  PFC_09305: cobalt transport ATP-binding protein [K16786; EC 7.-.-.-]
  PFC_07860: cobalt transport ATP-binding protein [K16787; EC 7.-.-.-]
  PFC_02025: hypothetical protein [K16905]
  PFC_02020: hypothetical protein [K16906]
  PFC_02015: ATP-binding transport protein [K16907; EC 7.6.2.-]
